AGORA2 Lactobacillus iners UPII 60 B: Respiration
Organism: Lactobacillus iners UPII 60 B
7 reactions and 9 genes.
Reactions are grouped by the subsystem they have in other AGORA2 strains.

reaction | equation | compartment | EC | gene rule | PMID
ATPS4: ATP synthase (four protons for one ATP) | ADP [cytoplasm] + 4 proton [extracellular] + hydrogenphosphate [cytoplasm] → ATP [cytoplasm] + Water [cytoplasm] + 3 proton [cytoplasm] | several | 3.6.3.14 | unknown gene and HMPREF0523_RS02825 and HMPREF0523_RS02820 and unknown gene and HMPREF0523_RS02805 and HMPREF0523_RS02815 and unknown genes and HMPREF0523_RS02810 | -
FE2DH: Fe2 NAD oxidoreductase | 2 Fe2+ + proton + Nicotinamide adenine dinucleotide ⇌ 2 Fe3+ + Nicotinamide adenine dinucleotide - reduced | cytoplasm | - | HMPREF0523_RS02535 | -
FLVRx: flavin reductase (NAD) | proton + Nicotinamide adenine dinucleotide - reduced + Riboflavin → Nicotinamide adenine dinucleotide + Reduced riboflavin | cytoplasm | 1.5.1.36, 1.5.1.41 | HMPREF0523_RS04830 | -
NADH6: NADH dehydrogenase (ubiquinone-8 & 3.5 protons) | 4.5 proton [cytoplasm] + Nicotinamide adenine dinucleotide - reduced [cytoplasm] + Ubiquinone-8 [cytoplasm] → 3.5 proton [extracellular] + Nicotinamide adenine dinucleotide [cytoplasm] + Ubiquinol-8 [cytoplasm] | several | 1.6.5.3 | WP_006731346.1 | -
NADH7: NADH dehydrogenase (menaquinone-8 & 2 protons) | 3 proton [cytoplasm] + Menaquinone 8 [cytoplasm] + Nicotinamide adenine dinucleotide - reduced [cytoplasm] → 2 proton [extracellular] + Menaquinol 8 [cytoplasm] + Nicotinamide adenine dinucleotide [cytoplasm] | several | 1.6.5.3 | WP_006731346.1 | -
NADH8: NADH dehydrogenase (demethylmenaquinone-8 & 2.8 protons) | 2-Demethylmenaquinone 8 [cytoplasm] + 3.8 proton [cytoplasm] + Nicotinamide adenine dinucleotide - reduced [cytoplasm] → 2-Demethylmenaquinol 8 [cytoplasm] + 2.8 proton [extracellular] + Nicotinamide adenine dinucleotide [cytoplasm] | several | 1.6.5.3 | WP_006731346.1 | -
SNG3PQOR: sn-glycerol 3-phosphate:quinone oxidoreductase | Glycerol 3-phosphate + Chinone ⇌ Dihydroxyacetone phosphate + Hydroquinone | cytoplasm | - | WP_006737863.1 | -

Genes: HMPREF0523_RS02825, HMPREF0523_RS02820, HMPREF0523_RS02805, HMPREF0523_RS02815, HMPREF0523_RS02810, HMPREF0523_RS02535, HMPREF0523_RS04830, WP_006731346.1, WP_006737863.1